PlantCoreMetabolism v1.3.0 (ljs1002/Cannell-et-al-Marchantia-carbon-conversion-efficiency): proline biosynthesis I
Organism: an organism or community that the file does not name
5 reactions.

1. GLUTKIN-RXN:Glutamate 5-kinase, EC 2.7.2.11
   L-Glutamate + 0.65 ATP + 0.35 aATP -> 0.5 aADP + 0.91 L-GLUTAMATE-5-P + 0.76 H+ + 0.09 aL-GLUTAMATE-5-P_c + 0.5 ADP  (cytoplasm)

2. SPONTPRO-RXN:NIL
   L GLUTAMATE GAMMA SEMIALDEHYDE <-> H+ + H2O + L-DELTA-PYRROLINE_5-CARBOXYLATE  (mitochondrion)

3. SPONTPRO-RXN:NIL
   L-GLUTAMATE-GAMMA-SEMIALDEHYDE_c <-> L-DELTA1-PYRROLINE-5-CARBOXYLATE_c + H2O  (cytoplasm)

4. PYRROLINECARBREDUCT-RXN:Pyrroline-5-carboxylate reductase, EC 1.5.1.2
   H+ + L-DELTA1-PYRROLINE-5-CARBOXYLATE_c + NADH -> L-Proline + NAD  (cytoplasm)

5. PYRROLINECARBREDUCT-RXN:Pyrroline-5-carboxylate reductase, EC 1.5.1.2
   L-DELTA1-PYRROLINE-5-CARBOXYLATE_c + NADPH + H+ -> L-Proline + NADP  (cytoplasm)